One subsystem of filtered-Reactions.tbl (DriesClose/Validation-PaRMMoSaHN), a genome-scale metabolic model of an organism or community that the file does not name: 19 reactions and 5 genes.

- Pyruvate + CoA -> Acetyl-CoA + Formate in the cytosol. Acetyl-CoA:formate C-acetyltransferase (EC 2.3.1.54), encoded by NOEMGP_10350. KEGG R00212; MetaNetX MNXR102514.
- NAD + Ethanol <-> H+ + NADH + Acetaldehyde in the cytosol. Ethanol:NAD+ oxidoreductase (EC 1.1.1.1), encoded by NOEMGP_11310 or NOEMGP_12045. KEGG R00754; MetaNetX MNXR95725.
- NAD + Glycerol <-> H+ + NADH + D-Glyceraldehyde in the cytosol. Glycerol:NAD+ oxidoreductase (EC 1.1.1.1), encoded by NOEMGP_11310 or NOEMGP_12045. KEGG R01036; MetaNetX MNXR95709.
- NAD + Retinol <-> H+ + NADH + Retinal in the cytosol. Retinol:NAD+ oxidoreductase (EC 1.1.1.1), encoded by NOEMGP_11310 or NOEMGP_12045. KEGG R02124; MetaNetX MNXR103439.
- H+ + NADH + Propanal <-> NAD + Optal in the cytosol. Propane-1,3-diol:NAD+ 1-oxidoreductase (EC 1.1.1.1), encoded by NOEMGP_07960 or NOEMGP_11310 or NOEMGP_12045 or NOEMGP_14250. KEGG R02377; MetaNetX MNXR95727.
- NAD + 2-phenylethanol <-> H+ + NADH + alpha-Tolualdehyde in the cytosol. Phenylethylalcohol:NAD+ oxidoreductase (EC 1.1.1.1), encoded by NOEMGP_11310 or NOEMGP_12045. KEGG R02611; MetaNetX MNXR95722.
- NAD + Tyrosol <-> H+ + NADH + 4-Hydroxyphenylacetaldehyde in the cytosol. 4-Hydroxyphenylethanol:NAD+ oxidoreductase (EC 1.1.1.1), encoded by NOEMGP_11310 or NOEMGP_12045. KEGG R04304; MetaNetX MNXR108795.
- NAD + 5beta-Cholestane-3alpha,7alpha,26-triol <-> H+ + NADH + 3alpha,7alpha-Dihydroxy-5beta-cholestan-26-al in the cytosol. rxn03282 (EC 1.1.1.1), encoded by NOEMGP_11310 or NOEMGP_12045. KEGG R04805; MetaNetX MNXR109129.
- NAD + 3,4-Dihydroxyphenylethyleneglycol <-> H+ + NADH + 3,4-Dihydroxymandelaldehyde in the cytosol. 3,4-Dihydroxyphenylethyleneglycol:NAD+ oxidoreductase (EC 1.1.1.1), encoded by NOEMGP_11310 or NOEMGP_12045. KEGG R04880; MetaNetX MNXR94833.
- NAD + Isoamyl alcohol <-> H+ + NADH + 3-Methylbutanal in the cytosol. 3-Methylbutanol:NAD(P) oxidoreductase (EC 1.1.1.1), encoded by NOEMGP_11310 or NOEMGP_12045. MetaNetX MNXR95720.
- NAD + 1-Naphthalenemethanol <-> H+ + NADH + 1-Naphthaldehyde in the cytosol. 1-hydroxymethylnaphthalene:NAD+ oxidoreductase (EC 1.1.1.1), encoded by NOEMGP_11310 or NOEMGP_12045. KEGG R06917; MetaNetX MNXR110642.
- NAD + (2-Naphthyl)methanol <-> H+ + NADH + 2-Naphthaldehyde in the cytosol. (2-naphthyl)methanol:NAD+ oxidoreductase (EC 1.1.1.1), encoded by NOEMGP_11310 or NOEMGP_12045. KEGG R06927; MetaNetX MNXR110652.
- CoA + 2-Oxobutyrate -> Formate + Propionyl-CoA in the cytosol. propanoyl-CoA:formate C-propanoyltransferase (EC 2.3.1.54), encoded by NOEMGP_10350. KEGG R06987; MetaNetX MNXR102135.
- H+ + NADH + Chloral hydrate -> H2O + NAD + Trichloroethanol in the cytosol. Trichloroethanol:NAD+ oxidoreductase (EC 1.1.1.1), encoded by NOEMGP_11310 or NOEMGP_12045. KEGG R07105; MetaNetX MNXR110813.
- H+ + NADH + Aldophosphamide <-> NAD + Alcophosphamide in the cytosol. alcophosphamide:NAD+ oxidoreductase (EC 1.1.1.1), encoded by NOEMGP_11310 or NOEMGP_12045. KEGG R08281; MetaNetX MNXR111836.
- NAD + 2-Phenyl-1,3-propanediol monocarbamate <-> H+ + NADH + 3-Carbamoyl-2-phenylpropionaldehyde in the cytosol. 2-phenyl-1,3-propanediol monocarbamate:NAD+ oxidoreductase (EC 1.1.1.1), encoded by NOEMGP_11310 or NOEMGP_12045. KEGG R08306; MetaNetX MNXR111858.
- NAD + 4-Hydroxy-5-phenyltetrahydro-1,3-oxazin-2-one <-> H+ + NADH + 5-Phenyl-1,3-oxazinane-2,4-dione in the cytosol. 4-hydroxy-5-phenyltetrahydro-1,3-oxazin-2-one:NAD+ oxidoreductase (EC 1.1.1.1), encoded by NOEMGP_11310 or NOEMGP_12045. KEGG R08310; MetaNetX MNXR111862.
- NAD + trans-3-Chloro-2-propene-1-ol <-> H+ + NADH + 3-Chloroallyl aldehyde in the cytosol. trans-3-Chloro-2-propene-1-ol:NAD+ oxidoreductase (EC 1.1.1.1), encoded by NOEMGP_11310 or NOEMGP_12045. KEGG R05233; MetaNetX MNXR109409.
- NAD + cis-3-Chloro-2-propene-1-ol <-> H+ + NADH + cis-3-Chloroallyl aldehyde in the cytosol. cis-3-Chloro-2-propene-1-ol:NAD+ oxidoreductase (EC 1.1.1.1), encoded by NOEMGP_11310 or NOEMGP_12045. KEGG R05234; MetaNetX MNXR109410.

Subsystem: pyruvate fermentation to ethanol I